# Phosphatidylcholine Biosynthesis PC(12:0/23:1(11Z)) (SMP0002656, PW002926)

Organism: Saccharomyces cerevisiae
Category: Metabolite Pathway / Metabolic

## Summary
Phosphatidyl ethanolamine reacts with S-adenosylmethionine through a phosphatdylethanolamine N-methyltransferase resulting in the release of hydrogen ion and S-adenosylhomocysteine an a PE-NMe. The PE-NMe reacts with S'-adenosylmethionine through a phosphotidyl-N-methylethanolamine N-methyltransferase resulting in the release of hydrogen ion, s-adenosylhomocysteine and PE-NMe2. The PE-NMe2 reacts with s-adenosylmethionine through a phosphotidyl-N-methylethanolamine N-methyltransferase resuilting in the release of hydrogen ion, s-adenosylhomocysteine and PC

## Proteins
Phosphatidyl-N-methylethanolamine N-methyltransferase (OPI3, P05375); Phosphatidylethanolamine N-methyltransferase (CHO2, P05374)

## Metabolites
Hydrogen Ion; PC(12:0/23:1(11Z)); PE(12:0/23:1(11Z)); PE-NMe(12:0/23:1(11Z)); PE-NMe2(12:0/23:1(11Z)); S-Adenosylhomocysteine; S-Adenosylmethionine

## Steps
1. PE(12:0/23:1(11Z)) + S-Adenosylmethionine => PE-NMe(12:0/23:1(11Z)) + S-Adenosylhomocysteine + Hydrogen Ion; enzyme: Phosphatidylethanolamine N-methyltransferase (CHO2); EC 2.1.1.17
2. PE-NMe(12:0/23:1(11Z)) + S-Adenosylmethionine => S-Adenosylhomocysteine + Hydrogen Ion + PE-NMe2(12:0/23:1(11Z)); enzyme: Phosphatidyl-N-methylethanolamine N-methyltransferase (OPI3); EC 2.1.1.17,2.1.1.71
3. PE-NMe2(12:0/23:1(11Z)) + S-Adenosylmethionine => S-Adenosylhomocysteine + PC(12:0/23:1(11Z)) + Hydrogen Ion; enzyme: Phosphatidyl-N-methylethanolamine N-methyltransferase (OPI3)

## References
PMID 20656373, PMID 11115895, PMID 16246068, PMID 8585325, PMID 2445736, PMID 9169869, PMID 8840504, PMID 8641269